kegg_model (ArnaudBelcour/kegg2bipartitegraph): Biosynthesis of secondary metabolites (part 5 of 13)
Organism: an organism or community that the file does not name
2751 reactions and 2385 genes.

826. R13543
   Ecgonone => Tropinone + CO2  (cytosol)

827. pseudotropine:NADP+ 3-oxidoreductase
   Tropinone + NADPH + H+ => Pseudotropine + NADP+  (cytosol)
   Genes: K05354

828. rxn04563
   4-(1-Methyl-2-pyrrolidinyl)-3-oxobutanoate => Hygrine + CO2  (cytosol)

829. S-adenosylmethioninamine:putrescine 3-aminopropyltransferase
   S-Adenosylmethioninamine + Putrescine => 5'-Methylthioadenosine + Spermidine  (cytosol)
   Genes: K00797 or K24034

830. R12598
   N-Citryl-spermidine + Spermidine + ATP => N8,N'8-Citryl-bis(spermidine) + AMP + Diphosphate  (cytosol)
   Genes: K24109

831. R08983
   3 p-Coumaroyl-CoA + Spermidine => N1,N5,N10-Tricoumaroyl spermidine + 3 CoA  (cytosol)

832. R08984
   N1,N5,N10-Tricoumaroyl spermidine => N1,N5,N10-Tricaffeoyl spermidine  (cytosol)
   Genes: K15506 or K23662

833. R08985
   N1,N5,N10-Tricaffeoyl spermidine => N1,N5,N10-Triferuloyl spermidine  (cytosol)

834. R08986
   N1,N5,N10-Triferuloyl spermidine => N1,N5,N10-Tri(hydroxyferuloyl) spermidine  (cytosol)
   Genes: K15506

835. R08987
   N1,N5,N10-Tri(hydroxyferuloyl) spermidine + S-Adenosyl-L-methionine => N1,N5-Di(hydroxyferuloyl)-N10-sinapoyl spermidine + S-Adenosyl-L-homocysteine  (cytosol)
   Genes: K13067

836. R12596
   Spermidine + Citrate + ATP => N-Citryl-spermidine + AMP + Diphosphate  (cytosol)
   Genes: K24108

837. putrescine:putrescine 4-aminobutyltransferase (ammonia-forming)
   2 Putrescine => sym-Homospermidine + Ammonia  (cytosol)
   Genes: K00808

838. rxn04555
   sym-Homospermidine => Trachelanthamidine  (cytosol)

839. rxn04556
   Trachelanthamidine => Retronecine  (cytosol)

840. rxn04557
   Retronecine + 2 L-Isoleucine => Senecionine  (cytosol)

841. senecionine,NADPH:oxygen oxidoreductase (N-oxide-forming)
   Senecionine + NADPH + H+ + Oxygen => Senecionine N-oxide + NADP+ + H2O  (cytosol)
   Genes: K13608

842. putrescine,NADPH:oxygen oxidoreductase (N-hydroxylating)
   Putrescine + NADPH + H+ + Oxygen => N-Hydroxyputrescine + NADP+ + H2O  (cytosol)
   Genes: K27501

843. R13585
   L-Ornithine + Citrate + ATP => N-Citrylornithine + Diphosphate + AMP  (cytosol)
   Genes: K28702

844. R13586
   N-Citrylornithine => N-Citryputrescine + CO2  (cytosol)
   Genes: K28703

845. R13587
   N-Citryputrescine + Citrate + ATP => Rhizoferrin + Diphosphate + AMP  (cytosol)
   Genes: K28702

846. carbamoyl-phosphate:L-ornithine carbamoyltransferase
   Carbamoyl phosphate + L-Ornithine => Orthophosphate + L-Citrulline  (cytosol)
   Genes: K00611

847. ornithine racemase
   L-Ornithine => D-Ornithine  (cytosol)
   Genes: K21898 or K25316 or K25317

848. D-ornithine:citrate ligase (AMP-forming)
   D-Ornithine + Citrate + ATP => N5-Citryl-D-ornithine + AMP + Diphosphate  (cytosol)
   Genes: K23446

849. N5-[(S)-citryl]-D-ornithine:citrate ligase (AMP, staphyloferrin A-forming)
   N5-Citryl-D-ornithine + Citrate + ATP => Staphyloferrin A + AMP + Diphosphate  (cytosol)
   Genes: K23447

850. L-ornithine ammonia-lyase (cyclizing; L-proline-forming)
   L-Ornithine => L-Proline + Ammonia  (cytosol)
   Genes: K01750 or K27542

851. L-proline:quinone oxidoreductase
   L-Proline + Quinone => (S)-1-Pyrroline-5-carboxylate + Hydroquinone  (cytosol)
   Genes: K00318 or K13821

852. L-proline:(acceptor) oxidoreductase
   L-Proline + FAD => (S)-1-Pyrroline-5-carboxylate + FADH2  (cytosol)
   Genes: K18318 or K18319

853. L-proline:NAD+ 5-oxidoreductase
   L-Proline + NAD+ => (S)-1-Pyrroline-5-carboxylate + NADH + H+  (cytosol)
   Genes: K00286

854. L-proline:NADP+ 5-oxidoreductase
   L-Proline + NADP+ => (S)-1-Pyrroline-5-carboxylate + NADPH + H+  (cytosol)
   Genes: K00286

855. R10661
   L-Tryptophan + L-Proline + 2 ATP => Brevianamide F + 2 AMP + 2 Diphosphate  (cytosol)
   Genes: K18281

856. dimethylallyl-diphosphate:brevianamide-F dimethylallyl-C-2-transferase
   Dimethylallyl diphosphate + Brevianamide F => Diphosphate + Tryprostatin B  (cytosol)
   Genes: K14132

857. tryprostatin B,[reduced NADPH---hemoprotein reductase]:oxygen oxidoreductase (6-hydroxytryprostatin B-forming)
   Tryprostatin B + [Reduced NADPH---hemoprotein reductase] + Oxygen => 6-Hydroxytryprostatin B + [Oxidized NADPH---hemoprotein reductase] + H2O  (cytosol)
   Genes: K17475

858. S-adenosyl-L-methionine:6-hydroxytryprostatin B O-methyltransferase
   S-Adenosyl-L-methionine + 6-Hydroxytryprostatin B => S-Adenosyl-L-homocysteine + Tryprostatin A  (cytosol)
   Genes: K18280

859. tryprostatin A,[reduced NADPH---hemoprotein reductase]:oxygen oxidoreductase
   Tryprostatin A + [Reduced NADPH---hemoprotein reductase] + Oxygen => Fumitremorgin C + [Oxidized NADPH---hemoprotein reductase] + 2 H2O  (cytosol)
   Genes: K17827

860. fumitremorgin C,[reduced NADPH---hemoprotein reductase]:oxygen oxidoreductase (12alpha,13alpha-dihydroxyfumitremorgin C-forming)
   Fumitremorgin C + 2 [Reduced NADPH---hemoprotein reductase] + 2 Oxygen => 12alpha,13alpha-Dihydroxyfumitremorgin C + 2 [Oxidized NADPH---hemoprotein reductase] + 2 H2O  (cytosol)
   Genes: K17826

861. dimethylallyl-diphosphate:12alpha,13alpha-dihydroxyfumitremorgin C dimethylallyl-N-1-transferase
   Dimethylallyl diphosphate + 12alpha,13alpha-Dihydroxyfumitremorgin C => Diphosphate + Fumitremorgin B  (cytosol)
   Genes: K14134

862. L-proline:[peptidyl-carrier protein] ligase (AMP-forming)
   L-Proline + Peptidyl-carrier protein + ATP => L-Prolyl-[pcp] + AMP + Diphosphate  (cytosol)
   Genes: K12719 or K12720 or K21780 or K21781

863. L-prolyl-[peptidyl-carrier protein]:electron-transfer flavoprotein oxidoreductase
   L-Prolyl-[pcp] + 2 Electron-transferring flavoprotein => Pyrrole-2-carbonyl-[pcp] + 2 Reduced electron-transferring flavoprotein  (cytosol)
   Genes: K12721 or K21782

864. pyrrole-2-carbonyl-[peptidyl-carrier protein]:[peptidyl-carrier protein] (pyrrole-2-carbonyl)transferase
   Pyrrole-2-carbonyl-[pcp] + Peptidyl-carrier protein => Pyrrole-2-carbonyl-[pcp] + Peptidyl-carrier protein  (cytosol)
   Genes: K12723 or K17626

865. R11665
   Pyrrole-2-carbonyl-[pcp] + Acyl-carrier protein => Pyrrolyl-2-carboxyl-S-[acyl-carrier protein] + Peptidyl-carrier protein  (cytosol)
   Genes: K21783

866. rxn07154
   L-Tyrosine + Peptidyl-carrier protein + ATP => L-Tyrosyl-[pcp] + AMP + Diphosphate  (cytosol)
   Genes: K12701

867. rxn07155
   L-Tyrosyl-[pcp] + Oxygen => beta-Hydroxy-L-tyrosyl-[pcp] + H2O  (cytosol)
   Genes: K12702

868. rxn07161
   beta-Hydroxy-L-tyrosyl-[pcp] => 3-Dimethylallyl-beta-hydroxy-L-tyrosyl-[pcp]  (cytosol)

869. rxn07162
   3-Dimethylallyl-beta-hydroxy-L-tyrosyl-[pcp] => 3-Dimethylallyl-4-hydroxybenzaldehyde  (cytosol)

870. rxn04582
   3-Dimethylallyl-4-hydroxybenzaldehyde => 3-Dimethylallyl-4-hydroxybenzoate  (cytosol)

871. rxn07156
   beta-Hydroxy-L-tyrosyl-[pcp] => beta-Keto-L-tyrosyl-[pcp]  (cytosol)
   Genes: K12703 or K12704

872. rxn07163
   beta-Keto-L-tyrosyl-[pcp] => 2-Hydroxy-beta-keto-L-tyrosyl-[pcp]  (cytosol)

873. rxn07164
   2-Hydroxy-beta-keto-L-tyrosyl-[pcp] => 3-Amino-4,7-dihydroxycoumarin  (cytosol)

874. rxn07165
   3-Amino-4,7-dihydroxycoumarin => 3-Amino-4,7-dihydroxy-8-chlorocoumarin  (cytosol)
   Genes: K12714

875. rxn04592
   3-Methylpyrrole-2,4-dicarboxylic acid + 3-Amino-4,7-dihydroxycoumarin + ATP => 5-[[(4,7-Dihydroxy-2-oxo-2H-1-benzopyran-3-yl)amino]carbonyl]-4-methyl-1H-pyrrole-3-carboxylate + AMP + Diphosphate  (cytosol)
   Genes: K12709

876. rxn04593
   5-[[(4,7-Dihydroxy-2-oxo-2H-1-benzopyran-3-yl)amino]carbonyl]-4-methyl-1H-pyrrole-3-carboxylate + 3-Amino-4,7-dihydroxycoumarin + ATP + 2 S-Adenosyl-L-methionine => Coumermic acid + AMP + Diphosphate + 2 S-Adenosyl-L-homocysteine  (cytosol)
   Genes: K12705 or K12709

877. (R)-2-aza-beta-tyrosine:[peptidyl-carrier protein] ligase (AMP-forming)
   ATP + (R)-2-Aza-beta-tyrosine + Peptidyl-carrier protein => AMP + Diphosphate + (R)-2-Aza-beta-tyrosyl-[pcp]  (cytosol)
   Genes: K21228

878. (S)-beta-tyrosine:[peptidyl-carrier protein] ligase (AMP-forming)
   ATP + (S)-beta-Tyrosine + Peptidyl-carrier protein => AMP + Diphosphate + (S)-beta-Tyrosyl-[pcp]  (cytosol)
   Genes: K21182

879. R11369
   (S)-beta-Tyrosyl-[pcp] => 3-(4-Hydroxyphenyl)-3-oxopropanoyl-[pcp]  (cytosol)
   Genes: K21188

880. R11667
   Pyrrolyl-2-carboxyl-S-[acyl-carrier protein] + Malonyl-CoA + L-Serine => 4-Hydroxy-2,2'-bipyrrole-5-methanol + CoA + Acyl-carrier protein + 2 CO2 + H2O  (cytosol)
   Genes: K21784

881. malonyl-CoA:malonyl-CoA C-acyltransferase (decarboxylating, methylating, 2-methylbutanoate-forming)
   2 Malonyl-CoA + Acyl-carrier protein + 2 NADPH + 2 H+ + S-Adenosyl-L-methionine => (S)-2-Methylbutanoyl-[acp] + 2 CoA + 2 CO2 + 2 NADP+ + S-Adenosyl-L-homocysteine + H2O  (cytosol)
   Genes: K20984

882. monacolin-J-acid:(S)-2-methylbutanoyl-[acp] (S)-2-methylbutanoyltransferase
   Monacolin J acid + (S)-2-Methylbutanoyl-[acp] => Lovastatin acid + Acyl-carrier protein  (cytosol)
   Genes: K20983

883. R09258
   8 Malonyl-CoA + Acyl-carrier protein => 3,5,7,9,11,13,15-Heptaoxo-hexadecanoyl-[acp] + 8 CO2 + 8 CoA  (cytosol)
   Genes: K05551 or K05552 or K05553

884. R09259
   3,5,7,9,11,13,15-Heptaoxo-hexadecanoyl-[acp] => 7,9,12-Octaketide intermediate 1  (cytosol)
   Genes: K05551 or K05552 or K05553

885. R09262
   7,9,12-Octaketide intermediate 1 + NADPH + H+ => 7,9,12-Octaketide intermediate 2 + NADP+  (cytosol)
   Genes: K12420

886. R09265
   7,9,12-Octaketide intermediate 2 => 7,9,12-Octaketide intermediate 3 + 2 H2O  (cytosol)
   Genes: K05554

887. R09305
   7,9,12-Octaketide intermediate 3 => Octaketide bicyclic intermediate + H2O  (cytosol)
   Genes: K05555

888. R09309
   Octaketide bicyclic intermediate + NADPH + H+ => (R)-Chiral alcohol + NADP+  (cytosol)
   Genes: K14633

889. R09310
   (R)-Chiral alcohol => (R)-Hemiketal  (cytosol)
   Genes: K14633

890. R09311
   (R)-Hemiketal => (R)-DNPA + H2O  (cytosol)

891. R09306
   Octaketide bicyclic intermediate + NADPH + H+ => (S)-Chiral alcohol + NADP+  (cytosol)
   Genes: K05556

892. R09307
   (S)-Chiral alcohol => (S)-Hemiketal  (cytosol)
   Genes: K05556

893. R09308
   (S)-Hemiketal => (S)-DNPA + H2O  (cytosol)
   Genes: K05556 or K14626 or K14627

894. rxn04527
   (S)-DNPA => 6-Deoxydihydrokalafungin  (cytosol)
   Genes: K14628 or K14629

895. rxn04528
   6-Deoxydihydrokalafungin + Oxygen => Dihydrokalafungin + H2O  (cytosol)
   Genes: K14632

896. R09312
   Dihydrokalafungin + NADH + H+ => Dihydrokalafungin dihydroquinone form + NAD+  (cytosol)

897. dihydrokalafungin-dihydroquinone,FMNH2:oxygen oxidoreductase (hydroxylating)
   Dihydrokalafungin dihydroquinone form + Reduced FMN + Oxygen => DHKred-OH + FMN + H2O  (cytosol)
   Genes: K14630

898. ATP:FMN adenylyltransferase
   ATP + FMN => Diphosphate + FAD  (cytosol)
   Genes: K00953 or K11753 or K14656 or K22949

899. R09314
   6-Deoxydihydrokalafungin + Reduced FMN + Oxygen => Dihydrokalafungin + FMN + H2O  (cytosol)
   Genes: K14630

900. 4-hydroxy-2,2'-bipyrrole-5-methanal:NADP+ oxidoreductase
   4-Hydroxy-2,2'-bipyrrole-5-methanol + NADP+ => 4-Hydroxy-2,2'-bipyrrole-5-carbaldehyde + NADPH + H+  (cytosol)
   Genes: K21785

901. S-adenosyl-L-methionine:4-hydroxy-2,2'-bipyrrole-5-carbaldehyde 4-O-methyltransferase
   4-Hydroxy-2,2'-bipyrrole-5-carbaldehyde + S-Adenosyl-L-methionine => 4-Methoxy-2,2'-bipyrrole-5-carbaldehyde + S-Adenosyl-L-homocysteine  (cytosol)
   Genes: K21786 or K27675

902. R11662
   4-Methoxy-2,2'-bipyrrole-5-carbaldehyde + 2-Methyl-3-n-amyl-pyrrole + ATP => Prodigiosin + ADP + Orthophosphate  (cytosol)
   Genes: K21787

903. 4-hydroxy-2,2'-bipyrrole-5-methanal:NAD+ oxidoreductase
   4-Hydroxy-2,2'-bipyrrole-5-methanol + NAD+ => 4-Hydroxy-2,2'-bipyrrole-5-carbaldehyde + NADH + H+  (cytosol)
   Genes: K21785

904. R11033
   L-Arginine => N(omega)-Hydroxyarginine  (cytosol)
   Genes: K19741

905. N(omega)-hydroxy-L-arginine amidinohydrolase
   N(omega)-Hydroxyarginine + H2O => L-Ornithine + Hydroxyurea  (cytosol)
   Genes: K19723

906. O-acetyl-L-serine:hydroxyurea 2-amino-2-carboxyethyltransferase
   O-Acetyl-L-serine + Hydroxyurea => O-Ureido-L-serine + Acetate  (cytosol)
   Genes: K19725

907. (2S)-2-amino-3-[(carbamoylamino)oxy]propanoate 2-epimerase
   O-Ureido-L-serine => O-Ureido-D-serine  (cytosol)
   Genes: K19724

908. O-ureido-D-serine cyclo-ligase (D-cycloserine-forming)
   O-Ureido-D-serine + ATP + H2O => Cycloserine + CO2 + Ammonia + ADP + Orthophosphate  (cytosol)
   Genes: K19727

909. R10880
   5 ATP + 3 L-4-Hydroxyphenylglycine + L-Arginine + L-Serine + H2O => 5 AMP + 5 Diphosphate + Nocardicin G + L-4-Hydroxyphenylglycyl-L-arginine  (cytosol)
   Genes: K05375 or K19102 or K19103

910. R10903
   Nocardicin G => Nocardicin E  (cytosol)

911. S-adenosyl-L-methionine:nocardicin-E 3-amino-3-carboxypropyltransferase
   S-Adenosyl-L-methionine + Nocardicin E => 5'-Methylthioadenosine + Isonocardicin A  (cytosol)
   Genes: K19104

912. nocardicin-A epimerase;
   Isonocardicin A => Nocardicin A  (cytosol)
   Genes: K19105

913. S-adenosyl-L-methionine:nocardicin-G 3-amino-3-carboxypropyltransferase
   S-Adenosyl-L-methionine + Nocardicin G => 5'-Methylthioadenosine + Isonocardicin C  (cytosol)
   Genes: K19104

914. nocardicin-C epimerase
   Isonocardicin C => Nocardicin C  (cytosol)
   Genes: K19105

915. nocardicin C,reduced ferredoxin:O2 oxidoreductase (nocardicin A-forming)
   Nocardicin C + 4 Reduced ferredoxin + 4 H+ + 2 Oxygen => Nocardicin A + 4 Oxidized ferredoxin + 3 H2O  (cytosol)
   Genes: K19106

916. L-arginine,NADPH:oxygen oxidoreductase (nitric-oxide-forming)
   2 L-Arginine + 4 Oxygen + 3 NADPH + 3 H+ => 2 Nitric oxide + 2 L-Citrulline + 3 NADP+ + 4 H2O  (cytosol)
   Genes: K13240 or K13241 or K13242 or K13427

917. L-arginine carboxy-lyase (agmatine-forming)
   L-Arginine => Agmatine + CO2  (cytosol)
   Genes: K01583 or K01584 or K01585 or K02626

918. feruloyl-CoA:agmatine feruloyltransferase
   Feruloyl-CoA + Agmatine => CoA + Feruloylagmatine  (cytosol)
   Genes: K14329

919. R12994
   2 Feruloylagmatine => Hordatine B  (cytosol)

920. agmatine iminohydrolase
   Agmatine + H2O => N-Carbamoylputrescine + Ammonia  (cytosol)
   Genes: K10536

921. N-carbamoylputrescine amidohydrolase
   N-Carbamoylputrescine + H2O => Putrescine + CO2 + Ammonia  (cytosol)
   Genes: K12251

922. agmatine amidinohydrolase
   Agmatine + H2O => Putrescine + Urea  (cytosol)
   Genes: K01480

923. urea:carbon-dioxide ligase (ADP-forming)
   ATP + Urea + HCO3- => ADP + Orthophosphate + Urea-1-carboxylate  (cytosol)
   Genes: K01941 or K14541

924. urea-1-carboxylate amidohydrolase
   Urea-1-carboxylate + H2O => 2 CO2 + 2 Ammonia  (cytosol)
   Genes: K01457 or K14541

925. 4-coumaroyl-CoA:agmatine N4-coumaroyltransferase
   p-Coumaroyl-CoA + Agmatine => p-Coumaroylagmatine + CoA  (cytosol)
   Genes: K14329

926. R12993
   2 p-Coumaroylagmatine => Hordatine A  (cytosol)

927. L-arginine amidinohydrolase
   L-Arginine + H2O => L-Ornithine + Urea  (cytosol)
   Genes: K01476

928. rxn03836
   N1-Amidinostreptamine 6-phosphate + L-Arginine => Streptidine 6-phosphate + L-Ornithine  (cytosol)

929. dTDP-L-dihydrostreptose:streptidine-6-phosphate dihydrostreptosyltransferase
   dTDP-L-dihydrostreptose + Streptidine 6-phosphate => dTDP + O-(1->4)-alpha-L-Dihydrostreptosyl-streptidine 6-phosphate  (cytosol)
   Genes: K04341

930. rxn04233
   O-(1->4)-alpha-L-Dihydrostreptosyl-streptidine 6-phosphate + NDP-N-methyl-L-glucosamine => Dihydrostreptomycin 6-phosphate + NDP  (cytosol)

931. ATP:nucleoside-diphosphate phosphotransferase
   ATP + NDP => ADP + Nucleoside triphosphate  (cytosol)
   Genes: K00940 or K18533

932. R11246
   1,7-Diphospho-1-epi-valienol + Nucleoside triphosphate => NDP-1-epi-valienol 7-phosphate + Diphosphate  (cytosol)
   Genes: K20427

933. R11247
   NDP-1-epi-valienol 7-phosphate + dTDP-4-amino-4,6-dideoxy-D-glucose => dTDP-acarviose-7-phosphate  (cytosol)
   Genes: K20430

934. R11248
   dTDP-acarviose-7-phosphate => Acarbose 7IV-phosphate  (cytosol)

935. R11305
   Acarbose 7IV-phosphate => Acarbose  (cytosol)

936. ATP:acarbose 7IV-phosphotransferase
   ATP + Acarbose => ADP + Acarbose 7IV-phosphate  (cytosol)
   Genes: K19978

937. R11237
   1-epi-Valienol 1-phosphate + Nucleoside triphosphate => NDP-1-epi-valienol + Diphosphate  (cytosol)
   Genes: K20427

938. R11250
   NDP-1-epi-valienol + 2-Amino-1,5-anhydro-2-deoxyglucitol => Salbostatin 6'-phosphate + NDP  (cytosol)
   Genes: K20436

939. R11251
   Salbostatin 6'-phosphate + H2O => Salbostatin + Orthophosphate  (cytosol)
   Genes: K20440

940. nucleoside-triphosphate:AMP phosphotransferase
   Nucleoside triphosphate + AMP => NDP + ADP  (cytosol)
   Genes: K00944

941. L-arginine:1-amino-1-deoxy-scyllo-inositol-4-phosphate amindinotransferase
   L-Arginine + 1-Amino-1-deoxy-scyllo-inositol 4-phosphate => L-Ornithine + 1-Guanidino-1-deoxy-scyllo-inositol 4-phosphate  (cytosol)
   Genes: K04340

942. 1-guanidino-1-deoxy-scyllo-inositol-4-phosphate 4-phosphohydrolase
   1-Guanidino-1-deoxy-scyllo-inositol 4-phosphate + H2O => 1-Guanidino-1-deoxy-scyllo-inositol + Orthophosphate  (cytosol)

943. 1-guanidino-1-deoxy-scyllo-inositol dehydrogenase
   1-Guanidino-1-deoxy-scyllo-inositol => 1D-1-Guanidino-1-deoxy-3-dehydro-scyllo-inositol  (cytosol)

944. L-aspartate:ammonia ligase (AMP-forming)
   ATP + L-Aspartate + Ammonia => AMP + Diphosphate + L-Asparagine  (cytosol)
   Genes: K01914

945. L-asparagine hydro-lyase (3-cyanoalanine-forming)
   L-Asparagine => 3-Cyano-L-alanine + H2O  (cytosol)
   Genes: K13035

946. L-asparagine amidohydrolase
   L-Asparagine + H2O => L-Aspartate + Ammonia  (cytosol)
   Genes: K01424 or K05597 or K13051

947. L-aspartate 1-carboxy-lyase (beta-alanine-forming)
   L-Aspartate => beta-Alanine + CO2  (cytosol)
   Genes: K01579 or K01580 or K18933 or K18966 or K24264

948. L-aspartate,NADPH:oxygen oxidoreductase [(2S)-2-nitrobutanedioate-forming]
   L-Aspartate + 3 NADPH + 3 H+ + 3 Oxygen => (2S)-2-Nitrobutanedioate + 3 NADP+ + 4 H2O  (cytosol)
   Genes: K25562

949. 2-nitrobutanedioate lyase (fumarate-forming)
   (2S)-2-Nitrobutanedioate => Fumarate + Nitrite  (cytosol)
   Genes: K25597

950. 3-amino-2-hydroxy-4-methoxybenzoate:nitrite ligase (AMP-forming)
   ATP + 3-Amino-2-hydroxy-4-methoxybenzoate + Nitrite => AMP + Diphosphate + Cremeomycin + H2O  (cytosol)
   Genes: K25598

951. 1-(5-phosphoribosyl)-5-amino-4-carboxyimidazole:L-aspartate ligase (ADP-forming)
   ATP + 1-(5-Phospho-D-ribosyl)-5-amino-4-imidazolecarboxylate + L-Aspartate => ADP + Orthophosphate + 1-(5'-Phosphoribosyl)-5-amino-4-(N-succinocarboxamide)-imidazole  (cytosol)
   Genes: K01587 or K01923 or K13713

952. 1-(5'-phosphoribosyl)-5-amino-4-(N-succinocarboxamide)-imidazole AMP-lyase
   1-(5'-Phosphoribosyl)-5-amino-4-(N-succinocarboxamide)-imidazole => Fumarate + 1-(5'-Phosphoribosyl)-5-amino-4-imidazolecarboxamide  (cytosol)
   Genes: K01756

953. 10-formyltetrahydrofolate:5'-phosphoribosyl-5-amino-4-imidazolecarboxamide formyltransferase
   10-Formyltetrahydrofolate + 1-(5'-Phosphoribosyl)-5-amino-4-imidazolecarboxamide => Tetrahydrofolate + 1-(5'-Phosphoribosyl)-5-formamido-4-imidazolecarboxamide  (cytosol)
   Genes: K00602 or K01492

954. formate:5-amino-1-(5-phospho-D-ribosyl)imidazole-4-carboxamide ligase (ADP-forming);
   Formate + ATP + 1-(5'-Phosphoribosyl)-5-amino-4-imidazolecarboxamide => ADP + Orthophosphate + 1-(5'-Phosphoribosyl)-5-formamido-4-imidazolecarboxamide  (cytosol)
   Genes: K06863

955. ATP:L-aspartate 4-phosphotransferase
   ATP + L-Aspartate => ADP + 4-Phospho-L-aspartate  (cytosol)
   Genes: K00928 or K12524 or K12525 or K12526

956. 5-phospho-D-ribosylamine:glycine ligase (ADP-forming)
   ATP + 5-Phosphoribosylamine + Glycine => ADP + Orthophosphate + 5'-Phosphoribosylglycinamide  (cytosol)
   Genes: K01945 or K11787 or K11788 or K13713

957. 10-formyltetrahydrofolate:5'-phosphoribosylglycinamide formyltransferase
   10-Formyltetrahydrofolate + 5'-Phosphoribosylglycinamide => Tetrahydrofolate + 5'-Phosphoribosyl-N-formylglycinamide  (cytosol)
   Genes: K00601 or K01492 or K11175 or K11787

958. acetaldehyde:NADP+ oxidoreductase
   Acetaldehyde + NADP+ + H2O => Acetate + NADPH + H+  (cytosol)
   Genes: K00129 or K00138

959. acetaldehyde:NAD+ oxidoreductase
   Acetaldehyde + NAD+ + H2O => Acetate + NADH + H+  (cytosol)
   Genes: K00128 or K00149 or K14085 or K28615

960. L-threonine ammonia-lyase (2-oxobutanoate-forming)
   L-Threonine => 2-Oxobutanoate + Ammonia  (cytosol)
   Genes: K01754 or K17989

961. acetyl-CoA:aralkylamine N-acetyltransferase
   Acetyl-CoA + Serotonin => CoA + N-Acetylserotonin  (cytosol)
   Genes: K00669 or K22450

962. S-adenosyl-L-homocysteine:N-acetylserotonin O-methyltransferase
   S-Adenosyl-L-methionine + N-Acetylserotonin => S-Adenosyl-L-homocysteine + Melatonin  (cytosol)
   Genes: K00543 or K13066 or K22588

963. acetyl-CoA:taxa-4(20),11-dien-5alpha-ol O-acetyltransferase
   Taxa-4(20),11(12)-dien-5alpha-ol + Acetyl-CoA => Taxa-4(20),11(12)-dien-5alpha-yl acetate + CoA  (cytosol)
   Genes: K12923

964. taxa-4(20),11-dien-5alpha-yl acetate,[reduced NADPH---hemoprotein reductase]:oxygen oxidoreductase (10beta-hydroxylating)
   Taxa-4(20),11(12)-dien-5alpha-yl acetate + [Reduced NADPH---hemoprotein reductase] + Oxygen => Taxa-4(20),11(12)-dien-5alpha-acetoxy-10beta-ol + [Oxidized NADPH---hemoprotein reductase] + H2O  (cytosol)
   Genes: K12924

965. 10beta-hydroxytaxa-4(20),11-dien-5alpha-yl-acetate,NADPH:oxygen 14-oxidoreductase
   Taxa-4(20),11(12)-dien-5alpha-acetoxy-10beta-ol + Oxygen + NADPH + H+ => 10beta,14beta-Dihydroxytaxa-4(20),11-dien-5alpha-yl acetate + NADP+ + H2O  (cytosol)
   Genes: K20512

966. rxn04192
   Taxa-4(20),11(12)-dien-5alpha-acetoxy-10beta-ol => Baccatin III  (cytosol)

967. taxa-4(20),11-dien-5alpha-yl acetate,[reduced NADPH---hemoprotein reductase]:oxygen oxidoreductase (oxetane ring forming)
   Taxa-4(20),11(12)-dien-5alpha-yl acetate + [Reduced NADPH---hemoprotein reductase] + Oxygen => 5,20-Epoxytaxa-11-en-4alpha-yl acetate + [Oxidized NADPH---hemoprotein reductase] + H2O  (cytosol)

968. 5,20-epoxytaxa-11-en-4alpha-yl acetate,[reduced NADPH---hemoprotein reductase]:oxygen oxidoreductase (9alpha-hydroxylating)
   5,20-Epoxytaxa-11-en-4alpha-yl acetate + [Reduced NADPH---hemoprotein reductase] + Oxygen => 5,20-Epoxy-9alpha-hydroxytaxa-11-en-4alpha-yl acetate + [Oxidized NADPH---hemoprotein reductase] + H2O  (cytosol)
   Genes: K27503

969. rxn04804
   Acetyl-CoA + 27-O-Demethyl-25-O-desacetylrifamycin SV => CoA + 27-O-Demethylrifamycin SV  (cytosol)
   Genes: K16023

970. S-adenosyl-L-methionine:27-O-demethylrifamycin-SV 27-O-methyltransferase
   S-Adenosyl-L-methionine + 27-O-Demethylrifamycin SV => S-Adenosyl-L-homocysteine + Rifamycin  (cytosol)
   Genes: K15467

971. rxn04806
   Rifamycin => Rifamycin S  (cytosol)

972. acetyl-CoA:rhazimol O-acetyltransferase
   Acetyl-CoA + Rhazimol => CoA + Akuammiline  (cytosol)
   Genes: K27839 or K27840

973. acyl-CoA:16-epivellosimine O-acetyltransferase (cyclizing)
   Acetyl-CoA + 16-Epivellosimine => CoA + Vinorine  (cytosol)
   Genes: K12694

974. vinorine,[reduced NADPH---hemoprotein reductase]:oxygen oxidoreductase (21alpha-hydroxylating)
   Vinorine + [Reduced NADPH---hemoprotein reductase] + Oxygen => Vomilenine + [Oxidized NADPH---hemoprotein reductase] + H2O  (cytosol)
   Genes: K22326

975. UDP-glucose:vomilenine 21-O-beta-D-glucosyltransferase
   UDP-glucose + Vomilenine => UDP + Raucaffricine  (cytosol)
   Genes: K12695

976. raucaffricine beta-D-glucohydrolase
   Raucaffricine + H2O => Vomilenine + D-Glucose  (cytosol)
   Genes: K12695

977. acetyl-CoA:N6-hydroxy-L-lysine 6-acetyltransferase
   Acetyl-CoA + N6-Hydroxy-L-lysine => CoA + N6-Acetyl-N6-hydroxy-L-lysine  (cytosol)
   Genes: K03896

978. N2-citryl-N6-acetyl-N6-hydroxy-L-lysine:N6-acetyl-N6-hydroxy-L-lysine ligase (AMP-forming)
   N2-Citryl-N6-acetyl-N6-hydroxy-L-lysine + N6-Acetyl-N6-hydroxy-L-lysine + ATP => Aerobactin + AMP + Diphosphate  (cytosol)
   Genes: K03895

979. citrate:N6-acetyl-N6-hydroxy-L-lysine ligase (AMP-forming)
   Citrate + N6-Acetyl-N6-hydroxy-L-lysine + ATP => N2-Citryl-N6-acetyl-N6-hydroxy-L-lysine + AMP + Diphosphate  (cytosol)
   Genes: K03894

980. acetyl-CoA:acetyl-CoA C-acetyltransferase
   2 Acetyl-CoA => CoA + Acetoacetyl-CoA  (cytosol)
   Genes: K00626 or K00632 or K07508 or K07509 or K07513

981. rxn03942
   N6,N6,O-Tridemethylpuromycin-5'-phosphate + Acetyl-CoA => N-Acetyl-N6,N6,O-tridemethylpuromycin-5'-phosphate + CoA  (cytosol)
   Genes: K12632

982. rxn03943
   N-Acetyl-N6,N6,O-tridemethylpuromycin-5'-phosphate + S-Adenosyl-L-methionine => N-Acetyl-N6,O-didemethylpuromycin-5'-phosphate + S-Adenosyl-L-homocysteine  (cytosol)
   Genes: K12633

983. rxn03944
   N-Acetyl-N6,O-didemethylpuromycin-5'-phosphate + S-Adenosyl-L-methionine => N-Acetyl-O-demethylpuromycin-5'-phosphate + S-Adenosyl-L-homocysteine  (cytosol)
   Genes: K12633

984. rxn03945
   N-Acetyl-O-demethylpuromycin-5'-phosphate => N-Acetyl-O-demethylpuromycin  (cytosol)
   Genes: K12634

985. rxn03946
   N-Acetyl-O-demethylpuromycin + S-Adenosyl-L-methionine => N-Acetylpuromycin + S-Adenosyl-L-homocysteine  (cytosol)
   Genes: K12635

986. rxn03947
   N-Acetylpuromycin + H2O => Puromycin + Acetate  (cytosol)
   Genes: K12636

987. acyl-CoA:malonyl-CoA C-acyltransferase (decarboxylating, oxoacyl-reducing, thioester-hydrolysing and cyclizing)
   Acetyl-CoA + 3 Malonyl-CoA + NADPH + H+ => 6-Methylsalicylate + 4 CoA + 3 CO2 + NADP+ + H2O  (cytosol)
   Genes: K15320

988. 6-methylsalicylate:CoA ligase (AMP-forming)
   ATP + 6-Methylsalicylate + CoA => AMP + Diphosphate + 6-Methylsalicylyl-CoA  (cytosol)
   Genes: K21191

989. S-adenosyl-L-methionine:6-methylsalicylyl-CoA 3-C-methyltransferase
   S-Adenosyl-L-methionine + 6-Methylsalicylyl-CoA => S-Adenosyl-L-homocysteine + 3,6-Dimethylsalicylyl-CoA  (cytosol)
   Genes: K21192

990. acetyl-CoA:(3Z)-hex-3-en-1-ol acetyltransferase
   Acetyl-CoA + 3-Hexenol => (3Z)-Hex-3-en-1-yl acetate + CoA  (cytosol)
   Genes: K18858

991. acetyl-CoA:carbon-dioxide ligase (ADP-forming)
   ATP + Acetyl-CoA + HCO3- => ADP + Orthophosphate + Malonyl-CoA  (cytosol)
   Genes: K01946 or K01961 or K01962 or K01963 or K01964 or K02160 or K11262 or K11263 or K15036 or K15037 or K18472 or K18603 or K18604 or K18605 or K19312 or K22568

992. malonyl-CoA:4-coumaroyl-CoA malonyltransferase(cyclizing)
   p-Coumaroyl-CoA + 3 Malonyl-CoA => Naringenin chalcone + 4 CoA + 3 CO2  (cytosol)
   Genes: K00660

993. UDP-alpha-D-glucose:2',4,4',6'-tetrahydroxychalcone 4'-O-beta-D-glucosyltransferase
   Naringenin chalcone + UDP-glucose => 2',4,4',6'-Tetrahydroxychalcone 4'-O-glucoside + UDP  (cytosol)
   Genes: K21372

994. 2',4,4',6'-tetrahydroxychalcone 4'-O-glucoside:oxygen oxidoreductase
   2',4,4',6'-Tetrahydroxychalcone 4'-O-glucoside + Oxygen => Aureusidin 6-O-glucoside + H2O  (cytosol)
   Genes: K13079

995. (2S)-methylmalonyl-CoA:malonyl-CoA malonyltransferase (10-deoxymethynolide forming)
   5 (S)-Methylmalonyl-CoA + Malonyl-CoA + 5 NADPH + 5 H+ => 10-Deoxymethynolide + 6 CoA + 6 CO2 + 5 NADP+ + 2 H2O  (cytosol)
   Genes: K16000 or K16001 or K16002

996. dTDP-3-dimethylamino-3,4,6-trideoxy-alpha-D-glucopyranose:10-deoxymethynolide 3-dimethylamino-4,6-dideoxy-alpha-D-glucosyltransferase
   10-Deoxymethynolide + dTDP-D-desosamine => 10-Deoxymethymycin + dTDP  (cytosol)
   Genes: K16004 or K16005

997. 10-deoxymethymycin,reduced ferredoxin:oxygen oxidoreductase (novamethymycin-forming)
   10-Deoxymethymycin + 4 Reduced ferredoxin + 4 H+ + 2 Oxygen => Novamethymycin + 4 Oxidized ferredoxin + 2 H2O  (cytosol)
   Genes: K16006

998. 10-deoxymethymycin,reduced ferredoxin:oxygen oxidoreductase (neomethymycin-forming)
   10-Deoxymethymycin + 2 Reduced ferredoxin + Oxygen + 2 H+ => Neomethymycin + 2 Oxidized ferredoxin + H2O  (cytosol)
   Genes: K16006

999. 10-deoxymethymycin,reduced ferredoxin:oxygen oxidoreductase (methymycin-forming)
   10-Deoxymethymycin + 2 Reduced ferredoxin + Oxygen + 2 H+ => Methymycin + 2 Oxidized ferredoxin + H2O  (cytosol)
   Genes: K16006

1000. malonyl-CoA:malonyl-CoA malonyltransferase (3,5-dihydroxyphenylacetyl-CoA-forming)
   4 Malonyl-CoA => 3,5-Dihydroxyphenylacetyl-CoA + 3 CoA + 4 CO2 + H2O  (cytosol)
   Genes: K16424 or K16425 or K16426

1001. 3,5-dihydroxyphenylacetyl-CoA:oxygen oxidoreductase (3,5-dihydroxyphenylglyoxylate-forming)
   3,5-Dihydroxyphenylacetyl-CoA + Oxygen => 3,5-Dihydroxyphenylglyoxylate + CoA  (cytosol)
   Genes: K16427

1002. malonyl-CoA:hexanoyl-CoA malonyltransferase (3,5,7-trioxododecanoyl-CoA-forming)
   3 Malonyl-CoA + Hexanoyl-CoA => 3 CoA + 3,5,7-Trioxododecanoyl-CoA + 3 CO2  (cytosol)
   Genes: K20503

1003. 3,5,7-trioxododecanoyl-CoA CoA-lyase (2,4-dihydroxy-6-pentylbenzoate-forming)
   3,5,7-Trioxododecanoyl-CoA => CoA + 2,4-Dihydroxy-6-pentylbenzoate  (cytosol)
   Genes: K20508

1004. geranyl-diphosphate:olivetolate geranyltransferase
   Geranyl diphosphate + 2,4-Dihydroxy-6-pentylbenzoate => Diphosphate + Cannabigerolate  (cytosol)
   Genes: K27602

1005. cannabigerolate:oxygen oxidoreductase (cyclizing, Delta9-tetrahydrocannabinolate-forming)
   Cannabigerolate + Oxygen => Delta9-Tetrahydrocannabinolate + Hydrogen peroxide  (cytosol)
   Genes: K20501

1006. R12102
   Delta9-Tetrahydrocannabinolate => Dronabinol + CO2  (cytosol)

1007. cannabigerolate:oxygen oxidoreductase (cyclizing, cannabidiolate-forming)
   Cannabigerolate + Oxygen => Cannabidiolic acid + Hydrogen peroxide  (cytosol)
   Genes: K20502

1008. R12103
   Cannabidiolic acid => Cannabidiol + CO2  (cytosol)

1009. malonyl-CoA:N-methylanthraniloyl-CoA malonyltransferase (cyclizing)
   3 Malonyl-CoA + N-Methylanthraniloyl-CoA => 4 CoA + 1,3-Dihydroxy-N-methylacridone + 3 CO2 + H2O  (cytosol)
   Genes: K12644

1010. rxn12116
   1,3-Dihydroxy-N-methylacridone => Acronycine  (cytosol)

1011. rxn12117
   1,3-Dihydroxy-N-methylacridone => Rutacridone  (cytosol)

1012. rxn12115
   1,3-Dihydroxy-N-methylacridone => Melicopicine  (cytosol)

1013. R08797
   Feruloyl-CoA + Malonyl-CoA + Hexanoyl-CoA + H2O => 1-Dehydro-[6]-gingerdione + 3 CoA + 2 CO2  (cytosol)

1014. R08800
   1-Dehydro-[6]-gingerdione => [6]-Gingerol  (cytosol)

1015. very-long-chain acyl-CoA:malonyl-CoA C-acyltransferase (decarboxylating)
   Very-long-chain acyl-CoA + Malonyl-CoA => Very-long-chain 3-oxoacyl-CoA + CO2 + CoA  (cytosol)
   Genes: K10203 or K10205 or K10244 or K10245 or K10246 or K10247 or K10248 or K10249 or K10250 or K15397

1016. feruloyl-CoA:malonyl-CoA C-feruloyltransferase (decarboxylating)
   Feruloyl-CoA + Malonyl-CoA => Feruloyl-diketide-CoA + CoA + CO2  (cytosol)
   Genes: K13233

1017. p-coumaroyl-CoA:feruloyl-diketide-CoA C-coumaroyltransferase (thioester-hydrolysing and decarboxylating)
   Feruloyl-diketide-CoA + p-Coumaroyl-CoA + H2O => Demethoxycurcumin + 2 CoA + CO2  (cytosol)
   Genes: K17211

1018. R08812
   Demethoxycurcumin => Curcumin  (cytosol)

1019. UDP-glucose:curcumin glucosyltransferase
   Curcumin + UDP-glucose => Curcumin monoglucoside + UDP  (cytosol)
   Genes: K13235

1020. UDP-glucose:curcumin-monoglucoside glucosyltransferase
   Curcumin monoglucoside + UDP-glucose => Curcumin diglucoside + UDP  (cytosol)
   Genes: K13235

1021. feruloyl-CoA:feruloylacetyl-CoA feruloyltransferase (curcumin-forming)
   Feruloyl-diketide-CoA + Feruloyl-CoA + H2O => Curcumin + 2 CoA + CO2  (cytosol)
   Genes: K13234 or K17211

1022. malonyl-CoA:dihydro-4-coumaroyl-CoA malonyltransferase(cyclizing)
   Dihydro-4-coumaroyl-CoA + 3 Malonyl-CoA => Phloretin + 4 CoA + 3 CO2  (cytosol)
   Genes: K00660

1023. UDP-alpha-D-glucose:phloretin 2'-O-D-glucosyltransferase
   UDP-glucose + Phloretin => UDP + Phlorizin  (cytosol)
   Genes: K22845

1024. R12049
   Anthraniloyl-CoA + 2 Malonyl-CoA => 2-Methylquinolin-4-ol + 3 CO2 + 3 CoA  (cytosol)
   Genes: K02078 or K14245 or K14246 or K22798

1025. R12050
   2-Methylquinolin-4-ol + trans,trans-Farnesyl diphosphate => Aurachin D + Diphosphate  (cytosol)
   Genes: K22799

1026. aurachin-D,NADPH:oxygen oxidoreductase (N-hydroxylating)
   Aurachin D + NADPH + H+ + Oxygen => Aurachin C + NADP+ + H2O  (cytosol)
   Genes: K22800

1027. aurachin C:NADH:oxygen oxidoreductase (4-hydroxy-2-methyl-3-oxo-4-farnesyl-3,4-dihydroquinoline-1-oxide-forming)
   Aurachin C + NADH + H+ + Oxygen => 4-Hydroxy-2-methyl-3-oxo-4-[(2E,6E)-farnesyl]-3,4-dihydroquinoline 1-oxide + NAD+ + H2O  (cytosol)
   Genes: K21272

1028. aurachin C:NADPH:oxygen oxidoreductase (4-hydroxy-2-methyl-3-oxo-4-farnesyl-3,4-dihydroquinoline-1-oxide-forming)
   Aurachin C + NADPH + H+ + Oxygen => 4-Hydroxy-2-methyl-3-oxo-4-[(2E,6E)-farnesyl]-3,4-dihydroquinoline 1-oxide + NADP+ + H2O  (cytosol)
   Genes: K21272

1029. malonyl-CoA:malonamoyl-[acyl-carrier protein] malonyltransferase
   Malonamoyl-[acyl-carrier protein] + 8 Malonyl-CoA => 18-Carbamoyl-3,5,7,9,11,13,15,17-octaoxooctadecanoyl-[acp] + 8 CO2 + 8 CoA  (cytosol)
   Genes: K05551 or K05552 or K05553

1030. rxn07132
   18-Carbamoyl-3,5,7,9,11,13,15,17-octaoxooctadecanoyl-[acp] + NADPH + H+ => C-9 Reduced nonaketamide + NADP+  (cytosol)
   Genes: K12420

1031. R09187
   C-9 Reduced nonaketamide => Nonaketamide monocyclic intermediate + 2 H2O  (cytosol)
   Genes: K14249

1032. R09188
   Nonaketamide monocyclic intermediate => Nonaketamide tricyclic intermediate  (cytosol)
   Genes: K14250

1033. R09196
   Nonaketamide tricyclic intermediate => Pretetramid  (cytosol)

1034. S-adenosyl-L-methionine:pretetramid C-methyltransferase
   S-Adenosyl-L-methionine + Pretetramid => S-Adenosyl-L-homocysteine + 6-Methylpretetramide  (cytosol)
   Genes: K14251

1035. 6-methylpretetramide,NADPH:oxygen oxidoreductase (4-hydroxylating)
   6-Methylpretetramide + NADPH + Oxygen + H+ => 4-Hydroxy-6-methylpretetramide + NADP+ + H2O  (cytosol)
   Genes: K14253

1036. 4-hydroxy-6-methylpretetramide,NADPH:oxygen oxidoreductase (12a-hydroxylating)
   4-Hydroxy-6-methylpretetramide + NADPH + Oxygen + H+ => 4-Keto-anhydrotetracycline + NADP+ + H2O  (cytosol)
   Genes: K14252

1037. R09197
   4-Keto-anhydrotetracycline => 4-Amino-anhydrotetracycline  (cytosol)
   Genes: K14254

1038. S-adenosyl-L-methionine:4-amino-anhydrotetracycline N-methyltransferase
   4-Amino-anhydrotetracycline + 2 S-Adenosyl-L-methionine => Anhydrotetracycline + 2 S-Adenosyl-L-homocysteine  (cytosol)
   Genes: K14255

1039. anhydrotetracycline,NADPH:oxygen oxidoreductase (6-hydroxylating)
   Anhydrotetracycline + Oxygen + NADPH + H+ => 5a,11a-Dehydrotetracycline + NADP+ + H2O  (cytosol)
   Genes: K14256

1040. 5a,11a-dehydrotetracycline,NADPH:oxygen oxidoreductase (5-hydroxylating)
   5a,11a-Dehydrotetracycline + NADPH + H+ + Oxygen => 5a,11a-Dehydrooxytetracycline + NADP+ + H2O  (cytosol)
   Genes: K14256

1041. malonyl-CoA:hexanoate malonyltransferase (norsolorinic acid anthrone-forming)
   7 Malonyl-CoA + Hexanoyl-[acp] => 7 CoA + Norsolorinic acid anthrone + Acyl-carrier protein + 7 CO2 + 2 H2O  (cytosol)
   Genes: K15316

1042. norsolorinic acid anthrone:oxygen 9-oxidoreductase (norsolorinic acid-forming)
   Norsolorinic acid anthrone + Oxygen => Norsolorinic acid + H2O  (cytosol)
   Genes: K17643

1043. R09090
   2-Methylpropanoyl-CoA + 3 Malonyl-CoA => 8-Methyl-6-nonenoic acid  (cytosol)

1044. R12628
   8-Methyl-6-nonenoic acid => (6E)-8-Methylnon-6-enoyl-CoA  (cytosol)

1045. (6E)-8-methylnon-6-enoyl-CoA:vanillylamine 8-methylnon-6-enoyltranferase
   (6E)-8-Methylnon-6-enoyl-CoA + Vanillylamine => Capsaicin + CoA  (cytosol)
   Genes: K24277

1046. malonyl-CoA:malonyl-CoA malonyltransferase (3-oxoglutarate-forming)
   2 Malonyl-CoA + H2O => 3-Oxoglutarate + 2 CoA + CO2  (cytosol)
   Genes: K28318